Pathway: Fatty acid metabolism - Pedobacter gandavensis
KEGG pathway pgj01212
Organism: Pedobacter gandavensis (Prokaryotes > Bacteria > Bacteroidota > Pedobacter)
The steps and any description are KEGG's general ones. This genome's genes are matched to them by orthology.
Class: Pathway map

## Fatty acid biosynthesis, elongation (module M00083, complete in this genome)
1) Acetyl-[acyl-carrier protein] + Malonyl-[acyl-carrier protein] => Acetoacetyl-[acp]. Acetyl-[acyl-carrier protein] + Malonyl-[acyl-carrier protein] <=> Acetoacetyl-[acp] + CO2 + Acyl-carrier protein (R04355, EC 2.3.1.179, 2.3.1.41). Catalysed by 3-oxoacyl-[acyl-carrier-protein] synthase I: QG516_22720; 3-oxoacyl-[acyl-carrier-protein] synthase II: fabF (QG516_14205), fabF (QG516_24185).
2) Acetoacetyl-[acp] => (3R)-3-Hydroxybutanoyl-[acyl-carrier protein]. (3R)-3-Hydroxybutanoyl-[acyl-carrier protein] + NADP+ <=> Acetoacetyl-[acp] + NADPH + H+ (R04533, EC 1.1.1.100). Catalysed by 3-oxoacyl-[acyl-carrier protein] reductase: QG516_04820, QG516_11865, fabG (QG516_17855), QG516_25160.
3) (3R)-3-Hydroxybutanoyl-[acyl-carrier protein] => But-2-enoyl-[acyl-carrier protein]. (3R)-3-Hydroxybutanoyl-[acyl-carrier protein] <=> But-2-enoyl-[acyl-carrier protein] + H2O (R04428, EC 4.2.1.59). Catalysed by 3-hydroxyacyl-[acyl-carrier-protein] dehydratase: QG516_22725; UDP-3-O-[3-hydroxymyristoyl] N-acetylglucosamine deacetylase / 3-hydroxyacyl-[acyl-carrier-protein] dehydratase: QG516_14665.
4) But-2-enoyl-[acyl-carrier protein] => Butyryl-[acp]. Butyryl-[acp] + NAD+ <=> But-2-enoyl-[acyl-carrier protein] + NADH + H+ (R04429, EC 1.3.1.9). Catalysed by enoyl-[acyl-carrier protein] reductase / trans-2-enoyl-CoA reductase (NAD+): QG516_22185; enoyl-[acyl-carrier protein] reductase II: QG516_12970.
5) Butyryl-[acp] + Malonyl-[acyl-carrier protein] => 3-Oxohexanoyl-[acp]. Butyryl-[acp] + Malonyl-[acyl-carrier protein] <=> 3-Oxohexanoyl-[acp] + CO2 + Acyl-carrier protein (R04952, EC 2.3.1.179, 2.3.1.41). Catalysed by 3-oxoacyl-[acyl-carrier-protein] synthase I: QG516_22720; 3-oxoacyl-[acyl-carrier-protein] synthase II: fabF.
6) 3-Oxohexanoyl-[acp] => (3R)-3-Hydroxyhexanoyl-[acyl-carrier protein]. (3R)-3-Hydroxyhexanoyl-[acyl-carrier protein] + NADP+ <=> 3-Oxohexanoyl-[acp] + NADPH + H+ (R04953, EC 1.1.1.100). Catalysed by 3-oxoacyl-[acyl-carrier protein] reductase: QG516_04820, QG516_11865, fabG, QG516_25160.
7) (3R)-3-Hydroxyhexanoyl-[acyl-carrier protein] => trans-Hex-2-enoyl-[acp]. (3R)-3-Hydroxyhexanoyl-[acyl-carrier protein] <=> trans-Hex-2-enoyl-[acp] + H2O (R04954, EC 4.2.1.59). Catalysed by 3-hydroxyacyl-[acyl-carrier-protein] dehydratase: QG516_22725; UDP-3-O-[3-hydroxymyristoyl] N-acetylglucosamine deacetylase / 3-hydroxyacyl-[acyl-carrier-protein] dehydratase: QG516_14665.
8) trans-Hex-2-enoyl-[acp] => Hexanoyl-[acp]. Hexanoyl-[acp] + NAD+ <=> trans-Hex-2-enoyl-[acp] + NADH + H+ (R04955, EC 1.3.1.9). Catalysed by enoyl-[acyl-carrier protein] reductase / trans-2-enoyl-CoA reductase (NAD+): QG516_22185; enoyl-[acyl-carrier protein] reductase II: QG516_12970.
9) Hexanoyl-[acp] + Malonyl-[acyl-carrier protein] => 3-Oxooctanoyl-[acp]. Hexanoyl-[acp] + Malonyl-[acyl-carrier protein] <=> 3-Oxooctanoyl-[acp] + CO2 + Acyl-carrier protein (R04957, EC 2.3.1.179, 2.3.1.41). Catalysed by 3-oxoacyl-[acyl-carrier-protein] synthase I: QG516_22720; 3-oxoacyl-[acyl-carrier-protein] synthase II: fabF.
10) 3-Oxooctanoyl-[acp] => (3R)-3-Hydroxyoctanoyl-[acyl-carrier protein]. (3R)-3-Hydroxyoctanoyl-[acyl-carrier protein] + NADP+ <=> 3-Oxooctanoyl-[acp] + NADPH + H+ (R04536, EC 1.1.1.100). Catalysed by 3-oxoacyl-[acyl-carrier protein] reductase: QG516_04820, QG516_11865, fabG, QG516_25160.
11) (3R)-3-Hydroxyoctanoyl-[acyl-carrier protein] => trans-Oct-2-enoyl-[acp]. (3R)-3-Hydroxyoctanoyl-[acyl-carrier protein] <=> trans-Oct-2-enoyl-[acp] + H2O (R04537, EC 4.2.1.59). Catalysed by 3-hydroxyacyl-[acyl-carrier-protein] dehydratase: QG516_22725; UDP-3-O-[3-hydroxymyristoyl] N-acetylglucosamine deacetylase / 3-hydroxyacyl-[acyl-carrier-protein] dehydratase: QG516_14665.
12) trans-Oct-2-enoyl-[acp] => Octanoyl-[acp]. Octanoyl-[acp] + NAD+ <=> trans-Oct-2-enoyl-[acp] + NADH + H+ (R04958, EC 1.3.1.9). Catalysed by enoyl-[acyl-carrier protein] reductase / trans-2-enoyl-CoA reductase (NAD+): QG516_22185; enoyl-[acyl-carrier protein] reductase II: QG516_12970.
13) Octanoyl-[acp] + Malonyl-[acyl-carrier protein] => 3-Oxodecanoyl-[acp]. Octanoyl-[acp] + Malonyl-[acyl-carrier protein] <=> 3-Oxodecanoyl-[acp] + CO2 + Acyl-carrier protein (R04960, EC 2.3.1.179, 2.3.1.41). Catalysed by 3-oxoacyl-[acyl-carrier-protein] synthase I: QG516_22720; 3-oxoacyl-[acyl-carrier-protein] synthase II: fabF.
14) 3-Oxodecanoyl-[acp] => (3R)-3-Hydroxydecanoyl-[acyl-carrier protein]. (3R)-3-Hydroxydecanoyl-[acyl-carrier protein] + NADP+ <=> 3-Oxodecanoyl-[acp] + NADPH (R04534, EC 1.1.1.100). Catalysed by 3-oxoacyl-[acyl-carrier protein] reductase: QG516_04820, QG516_11865, fabG, QG516_25160.
15) (3R)-3-Hydroxydecanoyl-[acyl-carrier protein] => trans-Dec-2-enoyl-[acp]. (3R)-3-Hydroxydecanoyl-[acyl-carrier protein] <=> trans-Dec-2-enoyl-[acp] + H2O (R04535, EC 4.2.1.59). Catalysed by 3-hydroxyacyl-[acyl-carrier-protein] dehydratase: QG516_22725; UDP-3-O-[3-hydroxymyristoyl] N-acetylglucosamine deacetylase / 3-hydroxyacyl-[acyl-carrier-protein] dehydratase: QG516_14665.
16) trans-Dec-2-enoyl-[acp] => Decanoyl-[acp]. Decanoyl-[acp] + NAD+ <=> trans-Dec-2-enoyl-[acp] + NADH + H+ (R04961, EC 1.3.1.9). Catalysed by enoyl-[acyl-carrier protein] reductase / trans-2-enoyl-CoA reductase (NAD+): QG516_22185; enoyl-[acyl-carrier protein] reductase II: QG516_12970.
17) Decanoyl-[acp] + Malonyl-[acyl-carrier protein] => 3-Oxododecanoyl-[acp]. Decanoyl-[acp] + Malonyl-[acyl-carrier protein] <=> 3-Oxododecanoyl-[acp] + CO2 + Acyl-carrier protein (R04963, EC 2.3.1.179, 2.3.1.41). Catalysed by 3-oxoacyl-[acyl-carrier-protein] synthase I: QG516_22720; 3-oxoacyl-[acyl-carrier-protein] synthase II: fabF.
18) 3-Oxododecanoyl-[acp] => (3R)-3-Hydroxydodecanoyl-[acyl-carrier protein]. (3R)-3-Hydroxydodecanoyl-[acyl-carrier protein] + NADP+ <=> 3-Oxododecanoyl-[acp] + NADPH + H+ (R04964, EC 1.1.1.100). Catalysed by 3-oxoacyl-[acyl-carrier protein] reductase: QG516_04820, QG516_11865, fabG, QG516_25160.
19) (3R)-3-Hydroxydodecanoyl-[acyl-carrier protein] => trans-Dodec-2-enoyl-[acp]. (3R)-3-Hydroxydodecanoyl-[acyl-carrier protein] <=> trans-Dodec-2-enoyl-[acp] + H2O (R04965, EC 4.2.1.59). Catalysed by 3-hydroxyacyl-[acyl-carrier-protein] dehydratase: QG516_22725; UDP-3-O-[3-hydroxymyristoyl] N-acetylglucosamine deacetylase / 3-hydroxyacyl-[acyl-carrier-protein] dehydratase: QG516_14665.
20) trans-Dodec-2-enoyl-[acp] => Dodecanoyl-[acyl-carrier protein]. Dodecanoyl-[acyl-carrier protein] + NAD+ <=> trans-Dodec-2-enoyl-[acp] + NADH + H+ (R04724, EC 1.3.1.9). Catalysed by enoyl-[acyl-carrier protein] reductase / trans-2-enoyl-CoA reductase (NAD+): QG516_22185; enoyl-[acyl-carrier protein] reductase II: QG516_12970.
21) Dodecanoyl-[acyl-carrier protein] + Malonyl-[acyl-carrier protein] => 3-Oxotetradecanoyl-[acp]. Dodecanoyl-[acyl-carrier protein] + Malonyl-[acyl-carrier protein] <=> 3-Oxotetradecanoyl-[acp] + CO2 + Acyl-carrier protein (R04726, EC 2.3.1.179, 2.3.1.41). Catalysed by 3-oxoacyl-[acyl-carrier-protein] synthase I: QG516_22720; 3-oxoacyl-[acyl-carrier-protein] synthase II: fabF.
22) 3-Oxotetradecanoyl-[acp] => (3R)-3-Hydroxytetradecanoyl-[acyl-carrier protein]. (3R)-3-Hydroxytetradecanoyl-[acyl-carrier protein] + NADP+ <=> 3-Oxotetradecanoyl-[acp] + NADPH + H+ (R04566, EC 1.1.1.100). Catalysed by 3-oxoacyl-[acyl-carrier protein] reductase: QG516_04820, QG516_11865, fabG, QG516_25160.
23) (3R)-3-Hydroxytetradecanoyl-[acyl-carrier protein] => trans-Tetradec-2-enoyl-[acp]. (3R)-3-Hydroxytetradecanoyl-[acyl-carrier protein] <=> trans-Tetradec-2-enoyl-[acp] + H2O (R04568, EC 4.2.1.59). Catalysed by 3-hydroxyacyl-[acyl-carrier-protein] dehydratase: QG516_22725; UDP-3-O-[3-hydroxymyristoyl] N-acetylglucosamine deacetylase / 3-hydroxyacyl-[acyl-carrier-protein] dehydratase: QG516_14665.
24) trans-Tetradec-2-enoyl-[acp] => Tetradecanoyl-[acp]. Tetradecanoyl-[acp] + NAD+ <=> trans-Tetradec-2-enoyl-[acp] + NADH + H+ (R04966, EC 1.3.1.9). Catalysed by enoyl-[acyl-carrier protein] reductase / trans-2-enoyl-CoA reductase (NAD+): QG516_22185; enoyl-[acyl-carrier protein] reductase II: QG516_12970.
25) Tetradecanoyl-[acp] + Malonyl-[acyl-carrier protein] => 3-Oxohexadecanoyl-[acp]. Tetradecanoyl-[acp] + Malonyl-[acyl-carrier protein] <=> 3-Oxohexadecanoyl-[acp] + CO2 + Acyl-carrier protein (R04968, EC 2.3.1.179, 2.3.1.41). Catalysed by 3-oxoacyl-[acyl-carrier-protein] synthase I: QG516_22720; 3-oxoacyl-[acyl-carrier-protein] synthase II: fabF.
26) 3-Oxohexadecanoyl-[acp] => (3R)-3-Hydroxypalmitoyl-[acyl-carrier protein]. (3R)-3-Hydroxypalmitoyl-[acyl-carrier protein] + NADP+ <=> 3-Oxohexadecanoyl-[acp] + NADPH + H+ (R04543, EC 1.1.1.100). Catalysed by 3-oxoacyl-[acyl-carrier protein] reductase: QG516_04820, QG516_11865, fabG, QG516_25160.
27) (3R)-3-Hydroxypalmitoyl-[acyl-carrier protein] => trans-Hexadec-2-enoyl-[acp]. (3R)-3-Hydroxypalmitoyl-[acyl-carrier protein] <=> trans-Hexadec-2-enoyl-[acp] + H2O (R04544, EC 4.2.1.59). Catalysed by 3-hydroxyacyl-[acyl-carrier-protein] dehydratase: QG516_22725; UDP-3-O-[3-hydroxymyristoyl] N-acetylglucosamine deacetylase / 3-hydroxyacyl-[acyl-carrier-protein] dehydratase: QG516_14665.
28) trans-Hexadec-2-enoyl-[acp] => Hexadecanoyl-[acp]. Hexadecanoyl-[acp] + NAD+ <=> trans-Hexadec-2-enoyl-[acp] + NADH + H+ (R04969, EC 1.3.1.9). Catalysed by enoyl-[acyl-carrier protein] reductase / trans-2-enoyl-CoA reductase (NAD+): QG516_22185; enoyl-[acyl-carrier protein] reductase II: QG516_12970.

## Fatty acid biosynthesis, initiation (module M00082, complete in this genome)
1) Acetyl-CoA => Malonyl-CoA. ATP + Acetyl-CoA + HCO3- <=> ADP + Orthophosphate + Malonyl-CoA (R00742, EC 6.4.1.2). Catalysed by acetyl-CoA carboxylase, biotin carboxylase subunit: accC (QG516_10030), accC (QG516_12830); acetyl-CoA carboxylase carboxyl transferase subunit alpha: QG516_17375; acetyl-CoA carboxylase carboxyl transferase subunit beta: accD (QG516_20155); acetyl-CoA carboxylase biotin carboxyl carrier protein: accB (QG516_12825).
2) Malonyl-CoA => Malonyl-[acyl-carrier protein]. Malonyl-CoA + Acyl-carrier protein <=> CoA + Malonyl-[acyl-carrier protein] (R01626, EC 2.3.1.39). Catalysed by [acyl-carrier-protein] S-malonyltransferase: fabD (QG516_13950).
3) From the substrate of step 1: Acetyl-CoA => Acetyl-[acyl-carrier protein]. Reaction R01624. No gene is listed for this step.
4) Acetyl-[acyl-carrier protein] + Malonyl-[acyl-carrier protein] => Acetoacetyl-[acp]. Reaction R04355 (QG516_22720, fabF), as in step 1 of module M00083.
  Alternative to steps 3-4: Acetyl-CoA + Malonyl-[acyl-carrier protein] => Acetoacetyl-[acp]. Acetyl-CoA + Malonyl-[acyl-carrier protein] <=> Acetoacetyl-[acp] + CoA + CO2 (R10707, EC 2.3.1.180). Catalysed by 3-oxoacyl-[acyl-carrier-protein] synthase III: QG516_12820, QG516_14880, QG516_16150, QG516_23450.

## Further reactions
  (S)-3-Hydroxyhexadecanoyl-CoA <=> 3-Oxopalmitoyl-CoA. (S)-3-Hydroxyhexadecanoyl-CoA + NAD+ <=> 3-Oxopalmitoyl-CoA + NADH + H+ (R04737, EC 1.1.1.35). Catalysed by 3-hydroxyacyl-CoA dehydrogenase: QG516_12385.
  3-Oxopalmitoyl-CoA <=> Tetradecanoyl-CoA + Acetyl-CoA. Tetradecanoyl-CoA + Acetyl-CoA <=> CoA + 3-Oxopalmitoyl-CoA (R03991, EC 2.3.1.16). Catalysed by acetyl-CoA acyltransferase: QG516_12380.
  (S)-3-Hydroxytetradecanoyl-CoA <=> 3-Oxotetradecanoyl-CoA. (S)-3-Hydroxytetradecanoyl-CoA + NAD+ <=> 3-Oxotetradecanoyl-CoA + NADH (R04739, EC 1.1.1.35). Catalysed by 3-hydroxyacyl-CoA dehydrogenase: QG516_12385.
  3-Oxotetradecanoyl-CoA <=> Lauroyl-CoA + Acetyl-CoA. Lauroyl-CoA + Acetyl-CoA <=> CoA + 3-Oxotetradecanoyl-CoA (R03858, EC 2.3.1.16). Catalysed by acetyl-CoA acyltransferase: QG516_12380.
  (S)-3-Hydroxydodecanoyl-CoA <=> 3-Oxododecanoyl-CoA. (S)-3-Hydroxydodecanoyl-CoA + NAD+ <=> 3-Oxododecanoyl-CoA + NADH + H+ (R04741, EC 1.1.1.35). Catalysed by 3-hydroxyacyl-CoA dehydrogenase: QG516_12385.
  3-Oxododecanoyl-CoA <=> Decanoyl-CoA + Acetyl-CoA. Decanoyl-CoA + Acetyl-CoA <=> CoA + 3-Oxododecanoyl-CoA (R04742, EC 2.3.1.16). Catalysed by acetyl-CoA acyltransferase: QG516_12380.
  (S)-Hydroxydecanoyl-CoA <=> 3-Oxodecanoyl-CoA. (S)-Hydroxydecanoyl-CoA + NAD+ <=> 3-Oxodecanoyl-CoA + NADH + H+ (R04743, EC 1.1.1.35). Catalysed by 3-hydroxyacyl-CoA dehydrogenase: QG516_12385.
  3-Oxodecanoyl-CoA <=> Octanoyl-CoA + Acetyl-CoA. Octanoyl-CoA + Acetyl-CoA <=> CoA + 3-Oxodecanoyl-CoA (R03778, EC 2.3.1.16). Catalysed by acetyl-CoA acyltransferase: QG516_12380.
  (S)-3-Hydroxyoctanoyl-CoA <=> 3-Oxooctanoyl-CoA. (S)-3-Hydroxyoctanoyl-CoA + NAD+ <=> 3-Oxooctanoyl-CoA + NADH + H+ (R04745, EC 1.1.1.35). Catalysed by 3-hydroxyacyl-CoA dehydrogenase: QG516_12385.
  3-Oxooctanoyl-CoA <=> Hexanoyl-CoA + Acetyl-CoA. Hexanoyl-CoA + Acetyl-CoA <=> CoA + 3-Oxooctanoyl-CoA (R04747, EC 2.3.1.16). Catalysed by acetyl-CoA acyltransferase: QG516_12380.
  (S)-Hydroxyhexanoyl-CoA <=> 3-Oxohexanoyl-CoA. (S)-Hydroxyhexanoyl-CoA + NAD+ <=> 3-Oxohexanoyl-CoA + NADH + H+ (R04748, EC 1.1.1.35). Catalysed by 3-hydroxyacyl-CoA dehydrogenase: QG516_12385.
  3-Oxohexanoyl-CoA <=> Butanoyl-CoA + Acetyl-CoA. Acetyl-CoA + Butanoyl-CoA <=> CoA + 3-Oxohexanoyl-CoA (R01177, EC 2.3.1.16, 2.3.1.9). Catalysed by acetyl-CoA C-acetyltransferase: QG516_07940; acetyl-CoA acyltransferase: QG516_12380.
  (S)-3-Hydroxybutanoyl-CoA <=> Acetoacetyl-CoA. (S)-3-Hydroxybutanoyl-CoA + NAD+ <=> Acetoacetyl-CoA + NADH + H+ (R01975, EC 1.1.1.35). Catalysed by 3-hydroxyacyl-CoA dehydrogenase: QG516_12385.
  Acetoacetyl-CoA <=> Acetyl-CoA. 2 Acetyl-CoA <=> CoA + Acetoacetyl-CoA (R00238, EC 2.3.1.16, 2.3.1.9). Catalysed by acetyl-CoA C-acetyltransferase: QG516_07940; acetyl-CoA acyltransferase: QG516_12380.
  Hexadecanoic acid => Palmitoyl-CoA. ATP + Hexadecanoic acid + CoA <=> AMP + Palmitoyl-CoA + Diphosphate (R01280, EC 6.2.1.3). Catalysed by long-chain-fatty-acid---CoA ligase: QG516_12410, QG516_22345.
  Hexadecanoyl-[acp] => 3-Oxostearoyl-[acp]. Hexadecanoyl-[acp] + Malonyl-[acyl-carrier protein] <=> 3-Oxostearoyl-[acp] + Acyl-carrier protein + CO2 (R07762, EC 2.3.1.179, 2.3.1.41). Catalysed by 3-oxoacyl-[acyl-carrier-protein] synthase I: QG516_22720; 3-oxoacyl-[acyl-carrier-protein] synthase II: fabF.
  3-Oxostearoyl-[acp] => (3R)-3-Hydroxyoctadecanoyl-[acyl-carrier protein]. 3-Oxostearoyl-[acp] + NADPH + H+ <=> (3R)-3-Hydroxyoctadecanoyl-[acyl-carrier protein] + NADP+ (R07763, EC 1.1.1.100). Catalysed by 3-oxoacyl-[acyl-carrier protein] reductase: QG516_04820, QG516_11865, fabG, QG516_25160.
  (3R)-3-Hydroxyoctadecanoyl-[acyl-carrier protein] => (2E)-Octadecenoyl-[acp]. (3R)-3-Hydroxyoctadecanoyl-[acyl-carrier protein] <=> (2E)-Octadecenoyl-[acp] + H2O (R07764, EC 2.3.1.-, 4.2.1.-). Catalysed by 3-hydroxyacyl-[acyl-carrier-protein] dehydratase: QG516_22725.
  (2E)-Octadecenoyl-[acp] => Octadecanoyl-[acyl-carrier protein]. (2E)-Octadecenoyl-[acp] + NADH + H+ <=> Octadecanoyl-[acyl-carrier protein] + NAD+ (R07765, EC 1.3.1.9). Catalysed by enoyl-[acyl-carrier protein] reductase II: QG516_12970.
  Links Octadecanoyl-[acyl-carrier protein] and Oleoyl-[acyl-carrier protein]. Octadecanoyl-[acyl-carrier protein] + 2 Reduced ferredoxin + Oxygen + 2 H+ <=> Oleoyl-[acyl-carrier protein] + 2 Oxidized ferredoxin + 2 H2O (R03370, EC 1.14.19.2). Catalysed by acyl-[acyl-carrier protein] desaturase: QG516_19175.
  Links Stearoyl-CoA and Oleoyl-CoA. Stearoyl-CoA + 2 Ferrocytochrome b5 + Oxygen + 2 H+ <=> Oleoyl-CoA + 2 Ferricytochrome b5 + 2 H2O (R02222, EC 1.14.19.1). Catalysed by stearoyl-CoA desaturase (Delta-9 desaturase): QG516_10800.

## Modules complete in this genome
  beta-Oxidation, acyl-CoA synthesis (M00086)
  Fatty acid biosynthesis, initiation (M00082)
  Fatty acid biosynthesis, elongation (M00083)
